mutant_bioA (IdunBurgos/SteadierCom-Case-Studies): Nitrogen metabolism
Organism: an organism or community that the file does not name
17 reactions and 19 genes.
The model file names no subsystems; reactions are grouped by the subsystem or pathway that their identifiers have in BiGG, VMH, KEGG or MetaCyc, so a group may be only a fragment of its pathway.

1. Allantoinase, EC 3.5.2.5
   Allantoin + H2O -> Allantoate + H+  (cytosol)
   Genes: allB

2. Allantoate amidinohydrolase
   Allantoate + H2O + 2 H+ -> CO2 + Ammonium + S-ureidoglycine  (cytosol)
   Genes: allC

3. Ureidoglycine aminohydrolase
   H2O + S-ureidoglycine -> Ammonium + (-)-Ureidoglycolate  (cytosol)
   Genes: allE

4. Ureidoglycolate hydrolase, EC 3.5.3.19, 3.5.1.116
   H2O + 2 H+ + (-)-Ureidoglycolate -> CO2 + Glyoxylate + 2 Ammonium  (cytosol)
   Genes: allA

5. Cyanate aminohydrolase, EC 4.2.1.104
   Cyanate + 3 H+ + Bicarbonate -> 2 CO2 + Ammonium  (cytosol)
   Genes: cynS

6. Carbamate kinase, EC 2.7.2.2
   ATP + CO2 + Ammonium <-> ADP + Carbamoyl phosphate + 2 H+  (cytosol)
   Genes: ybcF

7. Nitrate reductase (Ubiquinol-8)
   Nitrate [periplasm] + Ubiquinol-8 [cytosol] -> H2O [periplasm] + Nitrite [periplasm] + Ubiquinone-8 [cytosol]
   Genes: napG and napC and napH and napA and napB

8. Nitrite Reductase (Menaquinole-8, periplasm)
   2 H+ [periplasm] + 3 Menaquinol 8 [cytosol] + Nitrite [periplasm] -> 2 H2O [periplasm] + 3 Menaquinone 8 [cytosol] + Ammonium [periplasm]
   Genes: nrfA and nrfB and nrfC and nrfD

9. Nitrite Reductase (Ubiquinole-8, periplasm)
   2 H+ [periplasm] + Nitrite [periplasm] + 3 Ubiquinol-8 [cytosol] -> 2 H2O [periplasm] + Ammonium [periplasm] + 3 Ubiquinone-8 [cytosol]
   Genes: nrfA and nrfB and nrfC and nrfD

10. Nitrate reductase (Menaquinol-8) (periplasm), EC 1.7.99.4
   Menaquinol 8 [cytosol] + Nitrate [periplasm] -> H2O [periplasm] + Menaquinone 8 [cytosol] + Nitrite [periplasm]
   Genes: napA and napB and napC

11. Nitric oxide dioxygenase, EC 1.14.12.17
   NADPH + 2 Nitric oxide + 2 O2 -> H+ + NADP+ + 2 Nitrate  (cytosol)
   Genes: hmp

12. Nitric oxide dioxygenase, EC 1.14.12.17
   NADH + 2 Nitric oxide + 2 O2 -> H+ + NAD+ + 2 Nitrate  (cytosol)
   Genes: hmp

13. NADH:flavorubredoxin oxidoreductase, EC 1.7.1.14
   H+ + NADH + 2 Nitric oxide -> H2O + Nitrous oxide + NAD+  (cytosol)
   Genes: norW and norV

14. 4-(2-Aminoethyl)-1,2-benzenediol:oxygen oxidoreductase(deaminating)(flavin-containing), EC 1.4.3.4, 1.4.9.2, 1.4.3.21, 1.4.99.4
   Dopamine + H2O + O2 -> 3,4-Dihydroxyphenylacetaldehyde + Hydrogen peroxide + Ammonium  (periplasm)
   Genes: tynA

15. Tyramine:oxygen oxidoreductase(deaminating)(flavin-containing) (periplasm), EC 1.4.3.4, 1.4.3.22, 1.4.9.2, 1.4.3.21, 1.4.99.4
   H2O + O2 + Tyramine -> 4-Hydroxyphenylacetaldehyde + Hydrogen peroxide + Ammonium  (periplasm)
   Genes: tynA

16. Phenethylamine oxidase, EC 1.4.3.4, 1.4.3.22, 1.4.3.21, 1.4.3.6
   H2O + O2 + Phenethylamine -> Hydrogen peroxide + Ammonium + Phenylacetaldehyde  (periplasm)
   Genes: tynA

17. Oxamate transcarbamoylase, EC 2.1.3.5
   Oxalureate + Phosphate -> Carbamoyl phosphate + Oxamate  (cytosol)

Genes: allB, cynS, allA, ybcF, napG, napC, napH, napA, napB, hmp, norW, norV, tynA, nrfA, nrfB, nrfC, nrfD, allC, allE